A KEGG organism pathway
Organism: Streptococcus suis JS14 (serotype 14) (Prokaryotes > Bacteria > Bacilli > Streptococcus)
Genes are placed on KEGG's reference pathway by orthology. The organism may not use every step.

Reaction sequence 1:
1. Pyruvate => (S)-2-Acetolactate. (S)-2-Acetolactate + CO2 <=> 2 Pyruvate (R00226, EC 2.2.1.6). Catalysed by acetolactate synthase I/II/III large subunit: SSUJS14_1845; acetolactate synthase I/III small subunit: ilvH (SSUJS14_1844).
2. (S)-2-Acetolactate <=> 3-Hydroxy-3-methyl-2-oxobutanoic acid (R05071, EC 1.1.1.86). Catalysed by ketol-acid reductoisomerase: SSUJS14_1843.
3. 3-Hydroxy-3-methyl-2-oxobutanoic acid => (R)-2,3-Dihydroxy-3-methylbutanoate. (R)-2,3-Dihydroxy-3-methylbutanoate + NADP+ <=> 3-Hydroxy-3-methyl-2-oxobutanoic acid + NADPH + H+ (R04440, EC 1.1.1.86). Catalysed by ketol-acid reductoisomerase: SSUJS14_1843.
* Alternative to steps 2-3: (S)-2-Acetolactate => (R)-2,3-Dihydroxy-3-methylbutanoate. (R)-2,3-Dihydroxy-3-methylbutanoate + NADP+ <=> (S)-2-Acetolactate + NADPH + H+ (R04439, EC 1.1.1.86). Catalysed by ketol-acid reductoisomerase: SSUJS14_1843.
4. (R)-2,3-Dihydroxy-3-methylbutanoate => 3-Methyl-2-oxobutanoic acid. (R)-2,3-Dihydroxy-3-methylbutanoate <=> 3-Methyl-2-oxobutanoic acid + H2O (R04441, EC 4.2.1.9). Catalysed by dihydroxy-acid dehydratase: SSUJS14_1850.
5. 3-Methyl-2-oxobutanoic acid <=> L-Valine. L-Valine + 2-Oxoglutarate <=> 3-Methyl-2-oxobutanoic acid + L-Glutamate (R01214, EC 2.6.1.42). Catalysed by branched-chain amino acid aminotransferase: SSUJS14_0855.
6. New starting compound: 2-Oxobutanoate => (S)-2-Aceto-2-hydroxybutanoate. Pyruvate + 2-Oxobutanoate <=> (S)-2-Aceto-2-hydroxybutanoate + CO2 (R08648, EC 2.2.1.6). Catalysed by acetolactate synthase I/II/III large subunit: SSUJS14_1845; acetolactate synthase I/III small subunit: ilvH.
7. (S)-2-Aceto-2-hydroxybutanoate <=> (R)-3-Hydroxy-3-methyl-2-oxopentanoate (R05069, EC 1.1.1.86). Catalysed by ketol-acid reductoisomerase: SSUJS14_1843.
8. (R)-3-Hydroxy-3-methyl-2-oxopentanoate => (R)-2,3-Dihydroxy-3-methylpentanoate. (R)-2,3-Dihydroxy-3-methylpentanoate + NADP+ <=> (R)-3-Hydroxy-3-methyl-2-oxopentanoate + NADPH + H+ (R05068, EC 1.1.1.86). Catalysed by ketol-acid reductoisomerase: SSUJS14_1843.
9. (R)-2,3-Dihydroxy-3-methylpentanoate => (S)-3-Methyl-2-oxopentanoic acid. (R)-2,3-Dihydroxy-3-methylpentanoate <=> (S)-3-Methyl-2-oxopentanoic acid + H2O (R05070, EC 4.2.1.9). Catalysed by dihydroxy-acid dehydratase: SSUJS14_1850.
10. (S)-3-Methyl-2-oxopentanoic acid <=> L-Isoleucine. L-Isoleucine + 2-Oxoglutarate <=> (S)-3-Methyl-2-oxopentanoic acid + L-Glutamate (R02199, EC 2.6.1.42). Catalysed by branched-chain amino acid aminotransferase: SSUJS14_0855.

Reaction sequence 2:
1. Oxaloacetate + Acetyl-CoA => Citrate. Citrate + CoA <=> Acetyl-CoA + H2O + Oxaloacetate (R00351, EC 2.3.3.5). Catalysed by 2-methylcitrate synthase: SSUJS14_1169.
2. Citrate => Isocitrate. Citrate <=> cis-Aconitate + H2O (R01325, EC 4.2.1.3). Catalysed by aconitate hydratase A / 2-methylisocitrate dehydratase: SSUJS14_1170. Then: Isocitrate <=> cis-Aconitate + H2O (R01900, EC 4.2.1.3). Catalysed by aconitate hydratase A / 2-methylisocitrate dehydratase: SSUJS14_1170. Alternatively: Citrate <=> Isocitrate (R01324, EC 4.2.1.3). Catalysed by aconitate hydratase A / 2-methylisocitrate dehydratase: SSUJS14_1170.
3. Isocitrate => 2-Oxoglutarate. Isocitrate + NADP+ <=> Oxalosuccinate + NADPH + H+ (R01899, EC 1.1.1.42). Catalysed by isocitrate dehydrogenase: SSUJS14_1168. Then: Oxalosuccinate <=> 2-Oxoglutarate + CO2 (R00268, EC 1.1.1.42). Catalysed by isocitrate dehydrogenase: SSUJS14_1168. Alternatively: Isocitrate + NADP+ <=> 2-Oxoglutarate + CO2 + NADPH + H+ (R00267, EC 1.1.1.42). Catalysed by isocitrate dehydrogenase: SSUJS14_1168.

Reaction sequence 3:
1. 3-Methyl-2-oxobutanoic acid + Acetyl-CoA => alpha-Isopropylmalate. alpha-Isopropylmalate + CoA <=> Acetyl-CoA + 3-Methyl-2-oxobutanoic acid + H2O (R01213, EC 2.3.3.13). Catalysed by 2-isopropylmalate synthase: SSUJS14_1907.
2. alpha-Isopropylmalate => (2R,3S)-3-Isopropylmalate. alpha-Isopropylmalate <=> 2-Isopropylmaleate + H2O (R03968, EC 4.2.1.33). Catalysed by 3-isopropylmalate/(R)-2-methylmalate dehydratase large subunit: SSUJS14_1905; 3-isopropylmalate/(R)-2-methylmalate dehydratase small subunit: leuD (SSUJS14_1904). Then: (2R,3S)-3-Isopropylmalate <=> 2-Isopropylmaleate + H2O (R04001, EC 4.2.1.33). Catalysed by 3-isopropylmalate/(R)-2-methylmalate dehydratase large subunit: SSUJS14_1905; 3-isopropylmalate/(R)-2-methylmalate dehydratase small subunit: leuD.
3. (2R,3S)-3-Isopropylmalate => 4-Methyl-2-oxopentanoate. (2R,3S)-3-Isopropylmalate + NAD+ <=> (2S)-2-Isopropyl-3-oxosuccinate + NADH + H+ (R04426, EC 1.1.1.85). Catalysed by 3-isopropylmalate dehydrogenase: SSUJS14_1906. Then: 4-Methyl-2-oxopentanoate + CO2 <=> (2S)-2-Isopropyl-3-oxosuccinate (R01652). Non-enzymatic.

Reaction sequence 4 (genes listed for only part of it):
1. Pyruvate => (R)-2-Methylmalate. Reaction R07399. No gene is listed for this step.
2. (R)-2-Methylmalate => 2-Methylmaleate. (R)-2-Methylmalate <=> 2-Methylmaleate + H2O (R03896, EC 4.2.1.35). Catalysed by 3-isopropylmalate/(R)-2-methylmalate dehydratase large subunit: SSUJS14_1905; 3-isopropylmalate/(R)-2-methylmalate dehydratase small subunit: leuD.
3. 2-Methylmaleate => D-erythro-3-Methylmalate. 2-Methylmaleate + H2O <=> D-erythro-3-Methylmalate (R03898, EC 4.2.1.35). Catalysed by 3-isopropylmalate/(R)-2-methylmalate dehydratase large subunit: SSUJS14_1905; 3-isopropylmalate/(R)-2-methylmalate dehydratase small subunit: leuD.
4. D-erythro-3-Methylmalate => 2-Oxobutanoate. 2-Oxobutanoate + CO2 + NADH + H+ <=> D-erythro-3-Methylmalate + NAD+ (R00994, EC 1.1.1.85). Catalysed by 3-isopropylmalate dehydrogenase: SSUJS14_1906.

Further reactions:
* L-Aspartate => 4-Phospho-L-aspartate. ATP + L-Aspartate <=> ADP + 4-Phospho-L-aspartate (R00480, EC 2.7.2.4). Catalysed by aspartate kinase: SSUJS14_1770.
* 4-Phospho-L-aspartate => L-Aspartate 4-semialdehyde. L-Aspartate 4-semialdehyde + Orthophosphate + NADP+ <=> 4-Phospho-L-aspartate + NADPH + H+ (R02291, EC 1.2.1.11). Catalysed by aspartate-semialdehyde dehydrogenase: SSUJS14_0805.
* 2-Oxoglutarate <=> L-Glutamate. L-Alanine + 2-Oxoglutarate <=> Pyruvate + L-Glutamate (R00258, EC 2.6.1.2). Catalysed by alanine-synthesizing transaminase: SSUJS14_0329.
* 2-Oxoglutarate => Succinyl-CoA. 2-Oxoglutarate + CoA + NAD+ <=> Succinyl-CoA + CO2 + NADH + H+ (R08549, EC 1.2.1.105). Catalysed by dihydrolipoyl dehydrogenase: SSUJS14_1796.
* 2-Oxoadipate => Glutaryl-CoA. 2-Oxoadipate + CoA + NAD+ <=> Glutaryl-CoA + CO2 + NADH + H+ (R01933, EC 1.2.1.-). Catalysed by dihydrolipoyl dehydrogenase: SSUJS14_1796.
* Pyruvate => Acetyl-CoA. Pyruvate + CoA + NAD+ <=> Acetyl-CoA + CO2 + NADH + H+ (R00209, EC 1.2.1.104). Catalysed by pyruvate dehydrogenase E1 component subunit alpha: SSUJS14_1799; pyruvate dehydrogenase E1 component subunit beta: SSUJS14_1798; dihydrolipoyl dehydrogenase: SSUJS14_1796; pyruvate dehydrogenase E2 component (dihydrolipoyllysine-residue acetyltransferase): SSUJS14_1797.
* (S)-2-Acetolactate => (R)-Acetoin. (S)-2-Acetolactate <=> (R)-Acetoin + CO2 (R02948, EC 4.1.1.5). Catalysed by acetolactate decarboxylase: SSUJS14_1462.
* 3-Methyl-2-oxobutanoic acid => 2-Methylpropanoyl-CoA. 3-Methyl-2-oxobutanoic acid + CoA + NAD+ <=> 2-Methylpropanoyl-CoA + CO2 + NADH + H+ (R01210, EC 1.2.1.25). Catalysed by dihydrolipoyl dehydrogenase: SSUJS14_1796.
* 2-Oxobutanoate <=> (S)-2-Aminobutanoate. (S)-2-Aminobutanoate + 2-Oxoglutarate <=> 2-Oxobutanoate + L-Glutamate (R10991, EC 2.6.1.42). Catalysed by branched-chain amino acid aminotransferase: SSUJS14_0855.
* (S)-3-Methyl-2-oxopentanoic acid => (S)-2-Methylbutanoyl-CoA. (S)-3-Methyl-2-oxopentanoic acid + CoA + NAD+ <=> (S)-2-Methylbutanoyl-CoA + CO2 + NADH + H+ (R03171, EC 1.2.1.25). Catalysed by dihydrolipoyl dehydrogenase: SSUJS14_1796.
* alpha-Isopropylmalate => (2R,3S)-3-Isopropylmalate. (2R,3S)-3-Isopropylmalate <=> alpha-Isopropylmalate (R10170, EC 4.2.1.33). Catalysed by 3-isopropylmalate/(R)-2-methylmalate dehydratase large subunit: SSUJS14_1905; 3-isopropylmalate/(R)-2-methylmalate dehydratase small subunit: leuD.
* (2R,3S)-3-Isopropylmalate => 4-Methyl-2-oxopentanoate. (2R,3S)-3-Isopropylmalate + NAD+ <=> 4-Methyl-2-oxopentanoate + CO2 + NADH + H+ (R10052, EC 1.1.1.85). Catalysed by 3-isopropylmalate dehydrogenase: SSUJS14_1906.
* 4-Methyl-2-oxopentanoate <=> L-Leucine. L-Leucine + 2-Oxoglutarate <=> 4-Methyl-2-oxopentanoate + L-Glutamate (R01090, EC 2.6.1.42). Catalysed by branched-chain amino acid aminotransferase: SSUJS14_0855.
* 4-Methyl-2-oxopentanoate => 3-Methylbutanoyl-CoA. 4-Methyl-2-oxopentanoate + CoA + NAD+ <=> 3-Methylbutanoyl-CoA + CO2 + NADH + H+ (R01651, EC 1.2.1.25). Catalysed by dihydrolipoyl dehydrogenase: SSUJS14_1796.
* 2-(2'-Methylthio)ethylmalic acid <=> 3-(2'-Methylthio)ethylmalic acid (R08620, EC 4.2.1.170). Catalysed by 3-isopropylmalate/(R)-2-methylmalate dehydratase large subunit: SSUJS14_1905.
* Links 2-Oxo-5-methylthiopentanoic acid and Homomethionine. 2-Oxo-5-methylthiopentanoic acid + L-Amino acid <=> Homomethionine + 2-Oxo acid (R08622, EC 2.6.1.-). Catalysed by branched-chain amino acid aminotransferase: SSUJS14_0855.
* 2-(3'-Methylthio)propylmalic acid <=> 3-(3'-Methylthio)propylmalic acid (R08624, EC 4.2.1.170). Catalysed by 3-isopropylmalate/(R)-2-methylmalate dehydratase large subunit: SSUJS14_1905.
* Links 2-Oxo-6-methylthiohexanoic acid and Dihomomethionine. 2-Oxo-6-methylthiohexanoic acid + L-Amino acid <=> Dihomomethionine + 2-Oxo acid (R08626, EC 2.6.1.-). Catalysed by branched-chain amino acid aminotransferase: SSUJS14_0855.
* 2-(4'-Methylthio)butylmalic acid <=> 3-(4'-Methylthio)butylmalic acid (R08628, EC 4.2.1.170). Catalysed by 3-isopropylmalate/(R)-2-methylmalate dehydratase large subunit: SSUJS14_1905.
* 2-(5'-Methylthio)pentylmalic acid <=> 3-(5'-Methylthio)pentylmalic acid (R08634, EC 4.2.1.170). Catalysed by 3-isopropylmalate/(R)-2-methylmalate dehydratase large subunit: SSUJS14_1905.
* 2-(6'-Methylthio)hexylmalic acid <=> 3-(6'-Methylthio)hexylmalic acid (R08641, EC 4.2.1.170). Catalysed by 3-isopropylmalate/(R)-2-methylmalate dehydratase large subunit: SSUJS14_1905.
* 2-(7'-Methylthio)heptylmalic acid <=> 3-(7'-Methylthio)heptylmalic acid (R08645, EC 4.2.1.170). Catalysed by 3-isopropylmalate/(R)-2-methylmalate dehydratase large subunit: SSUJS14_1905.

The pathway described above: 2-Oxocarboxylic acid metabolism - Streptococcus suis JS14 (serotype 14)
KEGG pathway sui01210
Class: Pathway map

2-Oxocarboxylic acids, also called 2-oxo acids and alpha-keto acids, are the most elementary set of metabolites that includes pyruvate (2-oxopropanoate), 2-oxobutanoate, oxaloacetate (2-oxosuccinate) and 2-oxoglutarate. This diagram illustrates the architecture of chain extension and modification reaction modules for 2-oxocarboxylic acids. The chain extension module RM001 is a tricarboxylic pathway where acetyl-CoA derived carbon is used to extend the chain length by one. The chain modification modules RM002 (including RM032) and RM033, together with a reductive amination step (RC00006 or RC00036), generate basic and branched-chain amino acids, respectively. The modification module RM030 is used in the biosynthesis of glucosinolates, a class of plant secondary metabolites, for conversion to oxime followed by addition of thio-glucose moiety. Furthermore, the chain extension from 2-oxoadipate to 2-oxosuberate is followed by coenzyme B biosynthesis in methonogenic archaea.

Modules complete in this genome:
* Valine/isoleucine biosynthesis, pyruvate => valine / 2-oxobutanoate => isoleucine (M00019)
* Citrate cycle, first carbon oxidation, oxaloacetate => 2-oxoglutarate (M00010)
* Leucine biosynthesis, 2-oxoisovalerate => 2-oxoisocaproate (M00432)
* Pyruvate oxidation, pyruvate => acetyl-CoA (M00307)

Related pathways:
* Citrate cycle (TCA cycle); Arginine biosynthesis; Alanine, aspartate and glutamate metabolism; Glycine, serine and threonine metabolism; Cysteine and methionine metabolism; Valine, leucine and isoleucine biosynthesis; Lysine biosynthesis; Lysine degradation; Pyruvate metabolism; Propanoate metabolism; Methane metabolism
